glucosinolate biosynthesis from dihomomethionine in Bifidobacterium animalis
Subsystem of YL2 (AGStecher/OMM12-Resource), a genome-scale metabolic model of Bifidobacterium animalis. It holds 7 reactions and 3 genes.

reaction | equation | compartment | EC | gene rule | PMID
L-Cysteine hydrogen-sulfide-lyase (deaminating; pyruvate-forming) | H2O + L-Cysteine → Pyruvate + H+ + NH3 + H2S | cytosol | 4.4.1.13, 4.4.1.6, 4.4.1.8 | QQQ89989_1 or QQQ90389_1 or QQQ90444_1 | -
L-Cystine L-Cysteine-lyase (deaminating) | H2O + L-Cystine ⇌ Pyruvate + NH3 + Thiocysteine | cytosol | 4.4.1.13, 4.4.1.6, 4.4.1.8 | QQQ89989_1 or QQQ90389_1 or QQQ90444_1 | -
Cystathionine L-homocysteine-lyase (deaminating) | H2O + Cystathionine → Pyruvate + NH3 + Homocysteine | cytosol | 4.4.1.13, 4.4.1.6, 4.4.1.8 | QQQ89989_1 or QQQ90389_1 | -
Selenocystathionine L-homocysteine-lyase (deaminating) | H2O + Selenocystathionine → Pyruvate + NH3 + Selenohomocysteine | cytosol | 4.4.1.13, 4.4.1.6, 4.4.1.8 | QQQ89989_1 or QQQ90389_1 | -
S-Alkyl-L-cysteine alkylthiol-lyase (deaminating) | H+ + H2O + S-Alkyl-L-cysteine → Pyruvate + NH3 + Alkyl thiol | cytosol | 4.4.1.13, 4.4.1.6, 4.4.1.8 | QQQ89989_1 or QQQ90389_1 | -
RS-CH2-CH(NH3+)COO- thiol-lyase (deaminating) | H+ + H2O + S-Aryl-L-cysteine → Pyruvate + NH3 + RSH | cytosol | 4.4.1.13, 4.4.1.6, 4.4.1.8 | QQQ89989_1 or QQQ90389_1 | -
L-cystathionine L-homocysteine-lyase (deaminating; pyruvate-forming) | H2O + (2R)-2-azaniumyl-4-{[(2R)-2-azaniumyl-2-carboxylatoethyl]sulfanyl}butanoate → Pyruvate + NH3 + Homocysteine | cytosol | 4.4.1.13, 4.4.1.6, 4.4.1.8 | QQQ89989_1 or QQQ90389_1 | -